698958.3 (emmamglass/bacterialvaginosis_interactions), a genome-scale metabolic model of Gardnerella pickettii 00703Bmash: subsystems with one or two reactions
The model file names no subsystems; reactions are grouped by the subsystem or pathway that their identifiers have in BiGG, VMH, KEGG or MetaCyc, so a group may be only a fragment of its pathway.
Gene identifiers with a prefix, such as gdj:Gdia_1396, appear to be sequence matches in KEGG and can belong to other species.

Glycosphingolipid biosynthesis - ganglio series
1. N-Acetyl-D-galactosaminyl-(N-acetylneuraminyl)-D-galactosyl-D- glucosylceramide N-acetylhexosaminohydrolase, EC 3.2.1.52
   GM2 + H2O <-> N-Acetyl-beta-D-galactosamine + GM3  (cytosol)
   Genes: gdj:Gdia_1396 or acel:acsn021_26320

Synthesis and degradation of ketone bodies
1. Hydroxymethylglutaryl Coa Synthase, Mitochondrial, EC 2.3.3.10, 4.1.3.5
   Acetoacetyl-CoA + H2O + Acetyl-CoA -> HMG-CoA + CoA + H+  (cytosol)
   Genes: gvh:HMPREF9231_0430

Ascorbate and aldarate metabolism
1. rxn07486, EC 2.7.1.69
   L-Ascorbate + Protein N-pros-phosphohistidine <-> L-Ascorbate 6-phosphate + Protein histidine  (cytosol)
   Genes: gvh:HMPREF9231_0676

Fatty acid elongation
1. Palmitoyl-Coa Deacylase, EC 3.1.2.2, 3.1.2.22
   Palmitoyl-CoA + H2O -> Palmitate + CoA + H+  (cytosol)
   Genes: sper:EW093_07135
2. Acetyl-Coa C-Acyltransferase, Putative / 3-Ketoacyl-Coa Thiolase, Putative, EC 2.3.1.16, 2.3.1.9
   Acetyl-CoA + Butyryl-CoA <-> 3-Oxohexanoyl-CoA + CoA  (cytosol)
   Genes: gvh:HMPREF9231_0432

Histidine metabolism
1. 5-Amino-2-oxopentanoate:2-oxoglutarate aminotransferase, EC 2.6.1.9
   imidazole acetol-phosphate + L-Glutamate <-> L-histidinol-phosphate + 2-Oxoglutarate  (cytosol)
   Genes: gvh:HMPREF9231_0222

enterobacterial common antigen biosynthesis
1. Udp-N-Acetyl-D-Glucosamine:Undecaprenyl-Phosphate N-Acetyl-D-Glucosamine Phosphotransferase, EC 2.7.8.33
   UDP-N-acetylglucosamine + Undecaprenylphosphate <-> Undecaprenyl diphospho N-acetyl-glucosamine + UMP  (cytosol)
   Genes: gvg:HMPREF0421_20944

D-Alanine metabolism
1. ALAR, EC 5.1.1.1
   L-Alanine <-> D-Alanine  (cytosol)
   Genes: rrs:RoseRS_2559 or gvg:HMPREF0421_20911
2. ALAALAr, EC 6.3.2.4
   ATP + 2 D-Alanine -> Ala-Ala + ADP + Phosphate + H+  (cytosol)
   Genes: gvg:HMPREF0421_20313

Tryptophan metabolism
1. Acetyl-CoA:aralkylamine N-acetyltransferase, EC 2.3.1.87
   Serotonin + Acetyl-CoA -> N-Acetylserotonin + CoA + H+  (cytosol)
   Genes: sff:FOB90_08355
2. Indole Acetamide Hydrolase, EC 3.5.1.4
   Indole-3-acetamide + H2O -> Indoleacetate + NH3  (cytosol)
   Genes: lagg:B0E33_10030 or vei:Veis_0353

Biosynthesis of ansamycins
1. 1-deoxy-1-imino-D-erythrose 4-phosphate synthase, EC 2.2.1.1
   Aminofructose 6-phosphate + ribose-5-phosphate <-> Iminoerythrose 4-phosphate + Sedoheptulose7-phosphate  (cytosol)
   Genes: gva:HMPREF0424_0902 or apv:Apar_0129

Cyanoamino acid metabolism
1. (R)-Prunasin beta-D-glucohydrolase, EC 3.2.1.118
   H2O + (R)-Prunasin <-> Mandelonitrile + ALPHA-D-GLUCOSE  (cytosol)
   Genes: now:GBF35_11770
2. amygdalin beta-glucosidase, EC 3.2.1.117
   (R)-Prunasin + ALPHA-D-GLUCOSE <-> (R)-Amygdalin + H2O  (cytosol)
   Genes: now:GBF35_11770

Phenylpropanoid biosynthesis
1. Beta-D-Glucosyl-2-Coumarinate Glucohydrolase, EC 3.2.1.21
   beta-D-Glucosyl-2-coumarinate + H2O <-> 2-Coumarinate + beta-D-Glucose  (cytosol)
   Genes: now:GBF35_11770

molybdenum cofactor biosynthesis
1. Adenylyl-Molybdopterin:Molybdate Molybdate Transferase (Amp-Forming), EC 2.10.1.1
   Molybdate + 5'-O-{[({[(5aR,8R,9aR)-2-amino-4-oxo-6-sulfanyl-7-sulfido-3,5,5a,8,9a,10-hexahydro-4H-pyrano[3,2-g]pteridin-8-yl]methoxy}phosphinato)oxy]phosphinato}adenosine + H+ <-> Mo-molybdopterin + H2O + AMP  (cytosol)
   Genes: aai:AARI_04680 or iva:Isova_2221

Limonene and pinene degradation
1. 4-isopropenyl-7-methyloxepan-2-one lactonohydrolase, EC 3.1.1.83
   (4S,7R)-4-Isopropenyl-7-methyl-2-oxo-oxepanone + H2O -> (3S)-6-Hydroxy-3-isopropenyl-heptanoate + H+  (cytosol)
   Genes: lmoi:VV02_08280

Caprolactam degradation
1. epsilon-Caprolactone lactonohydrolase, EC 3.1.1.-, 3.1.1.17
   2-Oxepanone + H2O -> 6-Hydroxyhexanoate + H+  (cytosol)
   Genes: lmoi:VV02_08280

Pentose and glucuronate interconversions
1. GALU, EC 2.7.7.9
   UTP + Glucose-1-phosphate <-> UDP-glucose + PPi  (cytosol)
   Genes: gvh:HMPREF9231_0746
2. 2-Dehydro-3-Deoxy-D-Pentonate Glycolaldehyde-Lyase (Pyruvate-Forming), EC 4.1.2.28
   2-Dehydro-3-deoxy-D-xylonate <-> Glycolaldehyde + Pyruvate  (cytosol)
   Genes: gvh:HMPREF9231_0874 or est:DN752_12410

Aminoacyl-tRNA biosynthesis
1. Glu-Trna(Gln):L-Glutamine Amido-Ligase(Adp-Forming), EC 6.3.5.7
   Glu-tRNA(Gln) + H2O + ATP + L-Glutamine <-> Gln-tRNA(Gln) + ADP + Phosphate + L-Glutamate + H+  (cytosol)
   Genes: gvg:HMPREF0421_20064 or gvg:HMPREF0421_20065 or gvg:HMPREF0421_20063
2. Asp-tRNA(Asn):L-glutamine amido-ligase (ADP-forming), EC 6.3.5.6
   Asn-tRNA(Asn) + ADP + Phosphate + L-Glutamate + 2 H+ <-> Asp-tRNA(Asn) + H2O + ATP + L-Glutamine  (cytosol)
   Genes: gvg:HMPREF0421_20064 or gvg:HMPREF0421_20065 or gvg:HMPREF0421_20063

lactose degradation II
1. 3-Ketolactose Hydrolase, EC 3.2.1.23
   3-Ketolactose + H2O <-> 3-Keto-beta-D-galactose + beta-D-Glucose  (cytosol)
   Genes: lrs:PX52LOC_03356 or nao:Y958_30200

S-methyl-5'-thioadenosine degradation III
1. S-Methyl-5'-Thioadenosine Amidohydrolase, EC 3.5.4.31
   H2O + H+ + 5-Methylthioadenosine <-> 5'-Deoxy-5'-methylthioinosine + NH3  (cytosol)
   Genes: tgg:A3K92_09005

Chlorocyclohexane and chlorobenzene degradation
1. Chloroacetic acid halidohydrolase, EC 3.8.1.2, 3.8.1.3
   Chloroacetic acid + H2O <-> Cl- + H+ + Glycolate  (cytosol)
   Genes: gvg:HMPREF0421_20683

Citrate cycle (TCA cycle)
1. Complex_II, EC 1.3.5.1
   Succinate + Q <-> QH2 + Fumarate  (cytosol)
   Genes: gvg:HMPREF0421_20564 or gvh:HMPREF9231_0611
2. Fumarate Hydratase, EC 4.2.1.2
   L-Malate <-> H2O + Fumarate  (cytosol)
   Genes: ccv:CCV52592_0433

N-Glycan biosynthesis
1. GDPmannose:dolichyl-phosphate O-beta-D-mannosyltransferase, EC 2.4.1.83
   Dolichyl phosphate + H+ + GDP-mannose <-> Dolichyl phosphate D-mannose + GDP  (cytosol)
   Genes: dti:Desti_4859

superpathway of seleno-compound metabolism
1. O3-Acetyl-L-serine acetate-lyase (adding hydrogen sulfide), EC 2.5.1.47
   O-Acetyl-L-serine + Selenide <-> Selenocysteine + Acetate  (cytosol)
   Genes: gvg:HMPREF0421_21031 or pfla:Pflav_073950

Chloroalkane and chloroalkene degradation
1. cis-3-Chloro-2-propene-1-ol:NAD+ oxidoreductase, EC 1.1.1.1
   cis-3-Chloro-2-propene-1-ol + NAD <-> cis-3-Chloroallyl aldehyde + NADH + H+  (cytosol)
   Genes: gvg:HMPREF0421_20841 or gvh:HMPREF9231_0240
2. Reduced Ferredoxin:Acetylene Oxidoreductase (Atp-Hydrolysing), EC 1.18.6.1
   Ethyne + H2O + ATP + H+ + Reducedferredoxin <-> Ethylene + ADP + Phosphate + Oxidizedferredoxin  (cytosol)
   Genes: cyp:PCC8801_1785 or mmob:F6R98_04795

Naphthalene degradation
1. Alcohol:Nad+ Oxidoreductase, EC 1.1.1.1
   (2-Naphthyl)methanol + NAD <-> 2-Naphthaldehyde + NADH + H+  (cytosol)
   Genes: gvg:HMPREF0421_20841 or gvh:HMPREF9231_0240
2. 1-Hydroxymethylnaphthalene:Nad+ Oxidoreductase, EC 1.1.1.1
   1-Naphthalenemethanol + NAD <-> 1-Naphthaldehyde + NADH + H+  (cytosol)
   Genes: gvg:HMPREF0421_20841 or gvh:HMPREF9231_0240

Fatty Acid Degradation
1. primary_alcohol:NAD+ oxidoreductase, EC 1.1.1.1, 1.1.1.71
   1-Alcohol + NAD <-> RCHO + NADH + H+  (cytosol)
   Genes: gvg:HMPREF0421_20841 or gvh:HMPREF9231_0240
2. Acetyl-Coa C-Acyltransferase, Putative / 3-Ketoacyl-Coa Thiolase, Putative, EC 2.3.1.9
   2 Acetyl-CoA <-> CoA + Acetoacetyl-CoA  (cytosol)
   Genes: gvh:HMPREF9231_0432

Retinol metabolism
1. Retinol Dehydrogenase, EC 1.1.1.1, 1.1.1.105
   Retinol + NAD <-> Retinal + NADH + H+  (cytosol)
   Genes: gvg:HMPREF0421_20841

Sulfur metabolism
1. alkanesulfonate, reduced-FMN:oxygen oxidoreductase, EC 1.14.14.5
   Alkanesulfonate + FMNH2 + O2 <-> H2O + FMN + Sulfite + RCHO  (cytosol)
   Genes: pam:PANA_1376

Glutathione metabolism
1. Cytosol Aminopeptidase, EC 3.4.11.1, 3.4.11.2, 3.4.11.23
   R-S-Cysteinylglycine + H2O <-> Glycine + R-S-Alanine  (cytosol)
   Genes: gvg:HMPREF0421_21190
2. L-cysteinylglycine dipeptidase, EC 3.4.11.1, 3.4.11.2, 3.4.11.23
   Cys-Gly + H2O <-> Glycine + L-Cysteine  (cytosol)
   Genes: gvg:HMPREF0421_21190

Steroid hormone biosynthesis
1. Estrone 3-sulfate sulfohydrolase, EC 3.1.6.1, 3.1.6.2
   Estrone 3-sulfate + H2O -> Estrone + Sulfate + H+  (cytosol)
   Genes: vir:X953_15095

Butanoate metabolism
1. butanal dehydrogenase, EC 1.2.1.10, 1.2.1.57, 1.2.1.87
   Butanal + NAD + CoA <-> Butyryl-CoA + NADH + H+  (cytosol)
   Genes: gvh:HMPREF9231_0240
2. 4-Hydroxybutanoate:NAD+ oxidoreductase, EC 1.1.1.61, 1.2.1.16
   4-Oxobutanoate + NADH + H+ <-> 4-Hydroxybutanoate + NAD  (cytosol)
   Genes: gvh:HMPREF9231_0570

Inositol phosphate metabolism
1. 1D-myo-Inositol 1-phosphate phosphohydrolase, EC 3.1.3.25
   Inositol 1-phosphate + H2O -> L-Inositol + Phosphate  (cytosol)
   Genes: gvg:HMPREF0421_20796
2. 1D-myo-Inositol 4-phosphate phosphohydrolase, EC 3.1.3.25
   Inositol 4-phosphate + H2O -> Phosphate + L-Inositol  (cytosol)
   Genes: gvg:HMPREF0421_20796

Biotin metabolism
1. Biotin:CoA ligase (AMP-forming), EC 6.2.1.11, 6.3.4.10, 6.3.4.11
   BIOT + ATP -> Biotinyl-5-AMP + PPi  (cytosol)
   Genes: dga:DEGR_01000 or gvh:HMPREF9231_1192
2. Biotinyl-5'-AMP:apo-[carboxylase] ligase (AMP-forming), EC 6.3.4.10, 6.3.4.11, 6.3.4.15
   Apo-[carboxylase] + Biotinyl-5-AMP <-> AMP + 2 H+ + Holo-[carboxylase]  (cytosol)
   Genes: dga:DEGR_01000 or gvh:HMPREF9231_1192

Styrene degradation
1. Acrylamidase, EC 3.5.1.4
   Acrylamide + H2O -> Acrylate + NH3  (cytosol)
   Genes: lagg:B0E33_10030 or vei:Veis_0353

Methane metabolism
1. carbon-monoxide,water:ferredoxin oxidoreductase, EC 1.2.7.4
   CO2 + 3 H+ + Reducedferredoxin <-> CO + H2O + Oxidizedferredoxin  (cytosol)
   Genes: cthm:CFE_0172
2. Fructose-Bisphosphate Aldolase, Putative, EC 4.1.2.13
   Glycerone-phosphate + Glyceraldehyde3-phosphate <-> D-fructose-1,6-bisphosphate  (cytosol)
   Genes: gvg:HMPREF0421_20056

cyanate degradation
1. Carbonic acid hydro-lyase, EC 4.2.1.1
   H+ + H2CO3 <-> H2O + CO2  (cytosol)
   Genes: gvh:HMPREF9231_0030

base-degraded thiamine salvage
1. 4-amino-5-aminomethyl-2-methylpyrimidine aminohydrolase, EC 3.5.99.2
   NH3 + Toxopyrimidine -> (4-amino-2-methylpyrimidin-5-yl)methanaminium + H2O + H+  (cytosol)
   Genes: gvh:HMPREF9231_0569

Butirosin and neomycin biosynthesis
1. FMN reductase, EC 1.5.1.-, 1.5.1.29, 1.5.1.38
   NADPH + FMN + H+ <-> NADP + FMNH2  (cytosol)
   Genes: gvg:HMPREF0421_20229

cellulose degradation I (cellulosome)
1. rxn46555_c
   Cellotetraose + 3 H2O <-> 4 D-Glucose  (cytosol)

L-methionine biosynthesis IV (archaea)
1. rxn41427_c, EC 2.8.1.m
   3 H+ + H2S + L-Aspartate4-semialdehyde + 2 Reduced-ferredoxins <-> H2O + Homocysteine + 2 Oxidized-ferredoxins  (cytosol)

assimilatory sulfate reduction II
1. SULFITE-REDUCTASE-FERREDOXIN-RXN, EC 1.8.7.1
   3 H2O + H2S + 6 Oxidized-ferredoxins <-> 6 H+ + Sulfite + 6 Reduced-ferredoxins  (cytosol)

Carotenoid biosynthesis
1. 4,4'-Diapophytoene:Fad Oxidoreductase, EC 1.3.8.o
   3 FADH2 + 4,4'-Diaponeurosporene -> Dehydrosqualene + 3 FAD  (cytosol)
2. 4,4'-Diapophytoene:Fad Oxidoreductase, EC 1.3.8.2
   Dehydrosqualene -> 4,4'-Diaponeurosporene + 6 H+  (cytosol)

indole-3-acetate degradation
1. Anthranilate Hydroxylase, EC 1.14.12.1
   NADH-P-OR-NOP + O2 + 3 H+ + Anthranilate <-> NAD(P)+ + CO2 + NH3 + Catechol  (cytosol)

archaetidylserine and archaetidylethanolamine biosynthesis
1. rxn45744_c
   (2S)-2,3-bis{[(3R,7R,11R)-3,7,11,15-tetramethylhexadecyl]oxy}propyl phosphate + 16 Oxidized-ferredoxins <-> 2,3-Bis-O-(geranylgeranyl)glycerol 1-phosphate + 16 H+ + 16 Reduced-ferredoxins  (cytosol)
2. rxn46348_c, EC 1.3.1.101
   8 NAD(P)+ + (2S)-2,3-bis{[(3R,7R,11R)-3,7,11,15-tetramethylhexadecyl]oxy}propyl phosphate <-> 8 H+ + 2,3-Bis-O-(geranylgeranyl)glycerol 1-phosphate + 8 NADH-P-OR-NOP  (cytosol)

hypotaurine degradation
1. rxn42436_c, EC 2.6.1.77
   Pyruvate + Hypotaurine <-> 2-sulfinoacetaldehyde + L-Alanine  (cytosol)
2. rxn44232_c
   2-sulfinoacetaldehyde + H2O <-> Acetaldehyde + Sulfite  (cytosol)

pyoverdine I biosynthesis
1. RXN-11126
   2 N5-formyl-N5-hydroxy-L-ornithine + L-2,4-Diaminobutyrate + L-Glutamate + L-Lysine + L-Arginine + 2 L-Serine + L-Tyrosine + 2 L-Threonine <-> ferribactin + 12 H2O  (cytosol)
2. rxn42091_c
   11 ATP + L-Glutamate + L-Lysine + L-Arginine + 2 L-Serine + L-Tyrosine + 2 L-Threonine + L-2,4-Diaminobutyrate + 2 N5-formyl-N5-hydroxy-L-ornithine <-> H2O + 11 PPi + 11 AMP + 22 H+ + ferribactin  (cytosol)

poly(ribitol phosphate) wall teichoic acid biosynthesis I (B. subtilis)
1. Udp-N-Acetyl-D-Mannosamine:N-Acetyl-Beta-D-Glucosaminyldiphosphoundecaprenol Beta-1,4-N-Acetylmannosaminyltransferase, EC 2.4.1.187
   UDP-N-acetyl-D-mannosamine + Undecaprenyl diphospho N-acetyl-glucosamine <-> N-Acetyl-beta-D-mannosaminyl-1,4-N-acetyl-D- glucosaminyldiphosphoundecaprenol + UDP  (cytosol)

L-proline biosynthesis II (from arginine)
1. L-Citrulline N5-carbamoyldihydrolase, EC 3.5.1.20
   H2O + 2 H+ + Citrulline <-> CO2 + NH3 + Ornithine  (cytosol)

fructoselysine and psicoselysine degradation
1. rxn11510, EC 2.7.1.-, 2.7.1.218
   ATP + fructoselysine <-> Fructoselysine 6-phosphate + ADP + H+  (cytosol)
2. R08125, EC 3.5.-.-
   Fructoselysine 6-phosphate + H2O <-> L-Lysine + beta-D-Glucose 6-phosphate  (cytosol)

superpathway of ergosterol biosynthesis I
1. squalene synthase, EC 2.5.1.21
   2 Farnesyldiphosphate + NADH-P-OR-NOP <-> 2 PPi + H+ + Supraene + NAD(P)+  (cytosol)

iron reduction and absorption
1. RXN-9458.ce
   2 Fe2+ [extracellular] <-> 2 Fe2+ [cytosol]

nitrite-dependent anaerobic methane oxidation
1. R09996
   2 NO <-> O2 + N2  (cytosol)

nitrogen fixation II (flavodoxin)
1. Reduced Flavodoxin:Dinitrogen Oxidoreductase (Atp-Hydrolysing), EC 1.19.6.1
   6 Reduced-flavodoxins + H2O + ATP + 7 H+ + N2 <-> 6 Oxidized-flavodoxins + ADP + Phosphate + 2 NH3  (cytosol)

hydrogen production I
1. bifurcating [FeFe] hydrogenase, EC 1.12.1.4
   NAD + 2 H2 + 2 Oxidized-ferredoxins <-> NADH + 3 H+ + 2 Reduced-ferredoxins  (cytosol)